One subsystem of KBase model GCF_000328705.1, a genome-scale metabolic model of Saccharothrix espanaensis DSM 44229: 36 reactions and 28 genes.
The model file names no subsystems; reactions are grouped by the subsystem or pathway that their identifiers have in BiGG, VMH, KEGG or MetaCyc, so a group may be only a fragment of its pathway.

1. Uroporphyrinogen I carboxy-lyase, EC 4.1.1.37
   4 H+ + UroporphyrinogenI ⇌ 4 CO2 + CoproporphyrinogenI  (cytosol)
   Genes: BN6_RS09145
   KEGG R04972

2. S-Adenosyl-L-methionine:precorrin-4 C20-methyltransferase, EC 2.1.1.130
   S-Adenosyl-L-methionine + Precorrin 2 ⇌ S-Adenosyl-homocysteine + H+ + Precorrin 3A  (cytosol)
   Genes: BN6_RS12525
   KEGG R03948

3. Precorrin 5 <=> Precorrin 6X, EC 2.1.1.152
   H2O + S-Adenosyl-L-methionine + Precorrin 5 ⇌ S-Adenosyl-homocysteine + Acetate + 2 H+ + Precorrin 6A  (cytosol)
   Genes: BN6_RS17035
   KEGG R05219

4. cobalt-precorrin-4 methyltransferase, EC 2.1.1.133
   S-Adenosyl-L-methionine + Cobalt-precorrin 4 ⇌ S-Adenosyl-homocysteine + H+ + Cobalt-precorrin 5  (cytosol)
   Genes: BN6_RS12515 and BN6_RS33855
   KEGG R05810

5. S-adenosyl-L-methionine:precorrin-4 C11 methyltransferase, EC 2.1.1.133
   S-Adenosyl-L-methionine + Precorrin 4 ⇌ S-Adenosyl-homocysteine + H+ + Precorrin 5  (cytosol)
   Genes: BN6_RS12515 and BN6_RS33855
   KEGG R05181

6. S-Adenosyl-L-methionine:precorrin-3B C17-methyltransferase, EC 2.1.1.131
   S-Adenosyl-L-methionine + Precorrin 3B ⇌ S-Adenosyl-homocysteine + 2 H+ + Precorrin 4  (cytosol)
   Genes: BN6_RS33845 and BN6_RS12525
   KEGG R05180

7. precorrin-3B C17-methyltransferase, EC 2.1.1.131
   S-Adenosyl-L-methionine + Cobalt-precorrin 3 ⇌ S-Adenosyl-homocysteine + Cobalt-precorrin 4  (cytosol)
   Genes: BN6_RS33845 and BN6_RS12525
   KEGG R05809

8. 5-aminolevulinate hydro-lyase (adding 5-aminolevulinate and cyclizing; porphobilinogen-forming), EC 4.2.1.24
   2 5-Aminolevulinate → 2 H2O + H+ + Porphobilinogen  (cytosol)
   Genes: BN6_RS39110
   KEGG R00036

9. porphobilinogen:(4-[2-carboxyethyl]-3-[carboxymethyl]pyrrol-2-yl)methyltransferase (hydrolysing), EC 2.5.1.61, 4.3.1.8
   H2O + 4 Porphobilinogen → 4 NH3 + Hydroxymethylbilane  (cytosol)
   Genes: BN6_RS39120
   KEGG R00084

10. Hydroxymethylbilane hydro-lyase(cyclizing), EC 4.2.1.75
   Hydroxymethylbilane ⇌ H2O + UroporphyrinogenIII  (cytosol)
   Genes: BN6_RS39115
   KEGG R03165

11. Uroporphyrinogen-III carboxy-lyase, EC 4.1.1.37
   4 H+ + UroporphyrinogenIII ⇌ 4 CO2 + CoproporphyrinogenIII  (cytosol)
   Genes: BN6_RS09145
   KEGG R03197

12. Coproporphyrinogen:oxygen oxidoreductase(decarboxylating), EC 1.3.3.3
   O2 + 2 H+ + CoproporphyrinogenIII ⇌ 2 H2O + 2 CO2 + ProtoporphyrinogenIX  (cytosol)
   Genes: BN6_RS07285
   KEGG R03220

13. Protoporphyrinogen-IX:oxygen oxidoreductase, EC 1.3.3.4
   3 O2 + 2 ProtoporphyrinogenIX ⇌ 6 H2O + 2 Protoporphyrin  (cytosol)
   Genes: BN6_RS09150
   KEGG R03222

14. protoheme ferro-lyase (protoporphyrin-forming), EC 4.99.1.1
   Protoporphyrin + Fe2+ ⇌ Heme + 2 H+  (cytosol)
   Genes: BN6_RS15190
   KEGG R00310

15. protoheme IX farnesyltransferase, EC 2.5.1.-
   H2O + Heme + Farnesyldiphosphate ⇌ PPi + H+ + hemeO  (cytosol)
   Genes: BN6_RS30135
   KEGG R07411

16. L-threonine-O-3-phosphate carboxy-lyase, EC 4.1.1.81
   H+ + L-Threonine phosphate → CO2 + (R)-1-Aminopropan-2-yl phosphate  (cytosol)
   Genes: BN6_RS04740
   KEGG R06530

17. adenosylcobyric acid:(R)-1-aminopropan-2-yl phosphate ligase, EC 6.3.1.10
   ATP + (R)-1-Aminopropan-2-yl phosphate + Adenosylcobyric acid ⇌ ADP + Phosphate + H+ + Adenosyl cobinamide phosphate  (cytosol)
   Genes: BN6_RS04705
   KEGG R06529

18. Adenosyl cobinamide kinase, EC 2.7.1.156
   ATP + Adenosyl cobinamide ⇌ ADP + H+ + Adenosyl cobinamide phosphate  (cytosol)
   Genes: BN6_RS07890
   KEGG R05221

19. Adenosyl cobinamide phosphate guanyltransferase, EC 2.7.7.62
   GTP + Adenosyl cobinamide phosphate ⇌ PPi + H+ + Adenosylcobinamide-GDP  (cytosol)
   Genes: BN6_RS07890
   KEGG R05222

20. Adenosylcobalamin 5'-phosphate synthase, EC 2.7.8.26
   alpha-Ribazole + Adenosylcobinamide-GDP ⇌ H+ + GMP + Calomide  (cytosol)
   Genes: BN6_RS07880
   KEGG R05223

21. rxn04413, EC 2.7.1.156
   GTP + Adenosyl cobinamide ⇌ GDP + H+ + Adenosyl cobinamide phosphate  (cytosol)
   Genes: BN6_RS07890
   KEGG R06558

22. (S)-4-Amino-5-oxopentanoate 4,5-aminomutase, EC 5.4.3.8
   5-Aminolevulinate ⇌ L-Glutamate1-semialdehyde  (cytosol)
   Genes: BN6_RS39065
   KEGG R02272

23. L-glutamate-semialdehyde: NADP+ oxidoreductase(L-glutamyl-tRNA(Glu)-forming), EC 1.2.1.70
   NADPH + H+ + L-Glutamyl-tRNA-Glu ⇌ NADP + L-Glutamate1-semialdehyde + tRNA-Glu  (cytosol)
   Genes: BN6_RS18955 and BN6_RS39125
   KEGG R04109

24. L-Glutamate:tRNA(Glu) ligase (AMP-forming), EC 6.1.1.17, 6.1.1.24
   ATP + L-Glutamate + tRNA-Glu → PPi + AMP + H+ + L-Glutamyl-tRNA-Glu  (cytosol)
   Genes: BN6_RS34725
   KEGG R05578

25. precorrin-8X methylmutase, EC 5.4.1.2, 5.4.99.60
   2 H+ + Cobalt-precorrin 8 ⇌ Cobyrinate  (cytosol)
   Genes: BN6_RS12530
   KEGG R05814

26. cob(II)yrinic acid-a,c-diamide:FMN oxidoreductase, EC 1.16.8.1
   FMNH2 + 2 Cob(II)yrinate diamide ⇌ FMN + 3 H+ + 2 Cob(I)yrinate diamide  (cytosol)
   Genes: BN6_RS03185
   KEGG R05218

27. ATP:cob(I)yrinic acid-a,c-diamide Cobeta-adenosyltransferase, EC 2.5.1.17
   ATP + H+ + Cob(I)yrinate diamide ⇌ Triphosphate + Adenosyl cobyrinate diamide  (cytosol)
   Genes: BN6_RS33865
   KEGG R05220

28. ATP:cobinamide Cobeta-adenosyltransferase, EC 2.5.1.17
   ATP + H+ + Cobinamide ⇌ Triphosphate + Adenosyl cobinamide  (cytosol)
   Genes: BN6_RS33865
   KEGG R07268

29. adenosylcobyric acid:(R)-1-aminopropan-2-ol ligase (ADP-forming), EC 6.3.1.10
   ATP + 1-Aminopropan-2-ol + Adenosylcobyric acid ⇌ ADP + Phosphate + H+ + Adenosyl cobinamide  (cytosol)
   Genes: BN6_RS04705
   KEGG R07302

30. adenosylcobyric acid synthase (glutamine-hydrolysing), EC 6.3.5.10
   4 H2O + 4 ATP + 4 L-Glutamine + Adenosyl cobyrinate diamide ⇌ 4 ADP + 4 Phosphate + 4 L-Glutamate + 4 H+ + Adenosylcobyric acid  (cytosol)
   Genes: BN6_RS34035
   KEGG R05225

31. Nicotinate-nucleotide:dimethylbenzimidazole phospho-D-ribosyltransferase, EC 2.4.2.21
   Nicotinate ribonucleotide + Dimethylbenzimidazole ⇌ H+ + Niacin + alpha-Ribazole 5'-phosphate  (cytosol)
   Genes: BN6_RS07885
   KEGG R04148

32. alpha-ribazole 5-phosphate phosphatase, EC 3.1.3.73
   H2O + alpha-Ribazole 5'-phosphate → Phosphate + alpha-Ribazole  (cytosol)
   KEGG R04594

33. S-Adenosyl-L-methionine:uroporphyrin-III C-methyltransferase, EC 4.99.1.4
   2 H+ + Siroheme ⇌ Sirohydrochlorin + Fe2+  (cytosol)
   Genes: BN6_RS33825
   KEGG R02864

34. Fe(II):oxygen oxidoreductase, EC 1.16.3.1
   O2 + 4 H+ + 4 Fe2+ ⇌ 2 H2O + 4 fe3  (cytosol)
   Genes: BN6_RS01295
   KEGG R00078

35. Precorrin 8X 11,12-methylmutase, EC 5.4.1.2, 5.4.99.61
   3 H+ + Precorrin 8 ⇌ Hydrogenobyrinate  (cytosol)
   Genes: BN6_RS12530
   KEGG R05177

36. S-Adenosyl-L-methionine:uroporphyrin-III C-methyltransferase, EC 1.3.1.76
   NAD + Precorrin 2 → NADH + 2 H+ + Sirohydrochlorin  (cytosol)
   KEGG R03947

Subsystem: Porphyrin and chlorophyll metabolism